AGORA2 Escherichia coli MP021017 5: Cell wall biosynthesis
Organism: Escherichia coli MP021017 5
39 reactions and 39 genes.

1. R07384
   CMP + 2 H+ + Plasmenylethanolamine <-> 1-Alkenyl-2-acylglycerol + CDP-ethanolamine(1-)  (cytosol)
   Genes: WP_000964131.1 or ECMP0210175_RS00645
   MetaNetX MNXR17268

2. Ethanolamine ammonia-lyase, EC 4.3.1.7
   Ethanolamine -> Acetaldehyde + Ammonium  (cytosol)
   Genes: (ECMP0210175_RS03610 or WP_001410733.1) or (ECMP0210175_RS03605 or WP_000372316.1) or (WP_001687451.1 or ECMP0210175_RS06435)
   Rhea 15316; KEGG R00749; MetaNetX MNXR97968

3. Ethanolamine phosphorylase, EC 4.99.1.-
   Ethanolamine + phosphate -> (2-Aminoethyl)phosphonate + Hydrogen peroxide  (cytosol)
   Genes: ECMP0210175_RS18945
   MetaNetX MNXR15609

4. glucosamine-1-phosphate N-acetyltransferase, EC 2.3.1.157
   Acetyl-CoA + D-Glucosamine 1-phosphate -> N-Acetyl-D-glucosamine 1-phosphate + CoA + H+  (cytosol)
   Genes: 1116061.3.4218_5_4.peg
   MetaNetX MNXR2417

5. glutamine synthetase (uaaAgld), EC 6.3.1.2
   ATP + Ammonium + Undecaprenyl-diphospho-N-acetylmuramoyl-(N-acetylglucosamine)-L-alanyl-D-glutamyl-L-lysyl-D-alanyl-D-alanine -> ADP + H+ + phosphate + Undecaprenyl-diphospho-N-acetylmuramoyl-(N-acetylglucosamine)-L-alanyl-D-glutaminyl-L-lysyl-D-alanyl-D-alanine  (cytosol)
   Genes: WP_001688113.1 or ECMP0210175_RS21770
   MetaNetX MNXR83019

6. 3-hydroxybutyryl-CoA dehydrogenase, EC 1.1.1.157
   3-hydroxyadipyl-CoA + NAD+ -> 2 H+ + NADH + 3-Oxoadipyl-CoA  (cytosol)

7. Hexadecanoyl(palmitoyl)-glycerol-3-phosphate O-acyltransferase
   Glycerol 3-phosphate + fa6coa,Iso-C16:0 CoA Isohexadecanoyl-CoA <-> 1-hexadecanoyl-sn-glycerol 3-phosphate + CoA  (cytosol)
   Genes: (ECMP0210175_RS22675 or WP_001481815.1) or (ECMP0210175_RS06210 and ECMP0210175_RS17385)
   MetaNetX MNXR80496

8. phosphoglucosamine mutase, EC 5.4.2.10
   D-Glucosamine 1-phosphate <-> D-Glucosamine 6-phosphate  (cytosol)
   Genes: 1116061.3.3587_3.peg
   MetaNetX MNXR4183

9. Stearoyl-glycerol-3-phosphate O-acyltransferase
   Glycerol 3-phosphate + Stearoyl-CoA (n-C18:0CoA) -> 1-octadecanoyl-sn-glycerol 3-phosphate + CoA  (cytosol)
   Genes: (WP_001481815.1 or ECMP0210175_RS22675) or (ECMP0210175_RS06210 and ECMP0210175_RS17385)
   MetaNetX MNXR92341

10. Tetradecanoyl-CoA(myristoyl)-glycerol-3-phosphate O-acyltransferase
   Glycerol 3-phosphate + Tetradecanoyl-CoA (n-C14:0CoA) <-> 1-tetradecanoyl-sn-glycerol 3-phosphate + CoA  (cytosol)
   Genes: (WP_001481815.1 or ECMP0210175_RS22675) or (ECMP0210175_RS17385 and ECMP0210175_RS06210)
   MetaNetX MNXR28660

11. dTDP-4-amino-4,6-dideoxy-D-glucose transaminase, EC 2.6.1.59
   dTDP-4-dehydro-6-deoxy-alpha-D-glucose(2-) + L-glutamate -> 2-Oxoglutarate + dTDP-4-amino-4,6-dideoxy-D-galactose  (cytosol)
   Genes: ECMP0210175_RS21365 or ECMP0210175_RS11710
   MetaNetX MNXR76035

12. dTDP-4-amino-4,6-dideoxy-D-glucose acetyltransferase, EC 2.3.1.210
   Acetyl-CoA + dTDP-4-amino-4,6-dideoxy-D-galactose -> CoA + dTDP-4-acetamido-4,6-dideoxy-D-galactose + H+  (cytosol)
   Genes: ECMP0210175_RS21360
   MetaNetX MNXR94268

13. DTDP-4-Dehydrorhamnose 3, 5-Epimerase, EC 5.1.3.13
   dTDP-4-dehydro-6-deoxy-alpha-D-glucose(2-) -> dTDP-4-dehydro-6-deoxy-L-mannose(2-)  (cytosol)
   MetaNetX MNXR74752

14. myristoyl-lipoteichoic acid synthesis (n=24), linked, N-acetylglucosamine substituted, EC 2.7.8.-
   Myristoyllipoteichoic acid (n=24), linked, unsubstituted + 24 UDP-N-acetyl-alpha-D-glucosamine(2-) <-> 24 H+ + Myristoyllipoteichoic acid (n=24), linked, N-acetyl-D-glucosamine + 24 UDP  (cytosol)
   Genes: ECMP0210175_RS21330
   MetaNetX MNXR67455

15. palmitoyl-lipoteichoic acid synthesis (n=24), linked, N-acetylglucosamine substituted, EC 2.7.8.-
   Palmitoyllipoteichoic acid (n=24), linked, unsubstituted + 24 UDP-N-acetyl-alpha-D-glucosamine(2-) <-> 24 H+ + Palmitoyllipoteichoic acid (n=24), linked, N-acetyl-D-glucosamine + 24 UDP  (cytosol)
   Genes: ECMP0210175_RS21330
   MetaNetX MNXR67454

16. stearoyl-lipoteichoic acid synthesis (n=24), linked, N-acetylglucosamine substituted, EC 2.7.8.-
   Stearoyllipoteichoic acid (n=24), linked, unsubstituted + 24 UDP-N-acetyl-alpha-D-glucosamine(2-) <-> 24 H+ + Stearoyllipoteichoic acid (n=24), linked, N-acetyl-D-glucosamine + 24 UDP  (cytosol)
   Genes: ECMP0210175_RS21330
   MetaNetX MNXR67456

17. anteisopentadecanoyl-lipoteichoic acid synthesis (n=24), linked, N-acetylglucosamine substituted, EC 2.7.8.-
   Anteisopentadecanoyllipoteichoic acid (n=24), linked, unsubstituted + 24 UDP-N-acetyl-alpha-D-glucosamine(2-) <-> Anteisopentadecanoyllipoteichoic acid (n=24), linked, N-acetyl-D-glucosamine + 24 H+ + 24 UDP  (cytosol)
   Genes: ECMP0210175_RS21330
   MetaNetX MNXR67461

18. anteisoheptadecanoyl-lipoteichoic acid synthesis (n=24), linked, N-acetylglucosamine substituted, EC 2.7.8.-
   Anteisoheptadecanoyllipoteichoic acid (n=24), linked, unsubstituted + 24 UDP-N-acetyl-alpha-D-glucosamine(2-) <-> Anteisoheptadecanoyllipoteichoic acid (n=24), linked, N-acetyl-D-glucosamine + 24 H+ + 24 UDP  (cytosol)
   Genes: ECMP0210175_RS21330
   MetaNetX MNXR67458

19. isotetradecanoyl-lipoteichoic acid synthesis (n=24), linked, N-acetylglucosamine substituted, EC 2.7.8.-
   Isotetradecanoyllipoteichoic acid (n=24), linked, unsubstituted + 24 UDP-N-acetyl-alpha-D-glucosamine(2-) <-> 24 H+ + Isotetradecanoyllipoteichoic acid (n=24), linked, N-acetyl-D-glucosamine + 24 UDP  (cytosol)
   Genes: ECMP0210175_RS21330
   MetaNetX MNXR67459

20. isopentadecanoyl-lipoteichoic acid synthesis (n=24), linked, N-acetylglucosamine substituted, EC 2.7.8.-
   Isopentadecanoyllipoteichoic acid (n=24), linked, unsubstituted + 24 UDP-N-acetyl-alpha-D-glucosamine(2-) <-> 24 H+ + Isopentadecanoyllipoteichoic acid (n=24), linked, N-acetyl-D-glucosamine + 24 UDP  (cytosol)
   Genes: ECMP0210175_RS21330
   MetaNetX MNXR67460

21. isohexadecanoyl-lipoteichoic acid synthesis (n=24), linked, N-acetylglucosamine substituted, EC 2.7.8.-
   Isohexadecanoyllipoteichoic acid (n=24), linked, unsubstituted + 24 UDP-N-acetyl-alpha-D-glucosamine(2-) <-> 24 H+ + Isohexadecanoyllipoteichoic acid (n=24), linked, N-acetyl-D-glucosamine + 24 UDP  (cytosol)
   Genes: ECMP0210175_RS21330
   MetaNetX MNXR67462

22. isoheptadecanoyl-lipoteichoic acid synthesis (n=24), linked, N-acetylglucosamine substituted, EC 2.7.8.-
   Isoheptadecanoyllipoteichoic acid (n=24), linked, unsubstituted + 24 UDP-N-acetyl-alpha-D-glucosamine(2-) <-> 24 H+ + Isoheptadecanoyllipoteichoic acid (n=24), linked, N-acetyl-D-glucosamine + 24 UDP  (cytosol)
   Genes: ECMP0210175_RS21330
   MetaNetX MNXR67457

23. UDP-N-acetylenolpyruvoylglucosamine reductase, EC 1.1.1.158
   H+ + NADPH + UDP-N-acetyl-3-O-(1-carboxyvinyl)-D-glucosamine -> NADP+ + UDP-N-acetylmuramate  (cytosol)
   Genes: ECMP0210175_RS25020 or WP_001016666.1
   MetaNetX MNXR55988

24. UDP-N-acetylmuramoyl-L-alanine synthetase, EC 6.3.2.8
   L-alanine + ATP + UDP-N-acetylmuramate -> ADP + H+ + phosphate + UDP-N-acetylmuramoyl-L-alanine  (cytosol)
   Genes: ECMP0210175_RS00665 or (WP_000044837.1 or WP_000919231.1)
   MetaNetX MNXR55986

25. UDP-N-acetylmuramoyl-L-alanyl-D-glutamate synthetase, EC 6.3.2.9
   ATP + D-Glutamate + UDP-N-acetylmuramoyl-L-alanine -> ADP + H+ + phosphate + UDP-N-acetylmuramoyl-L-alanyl-D-glutamate  (cytosol)
   Genes: ECMP0210175_RS00650
   MetaNetX MNXR5205

26. UDP-N-acetylmuramoyl-L-alanyl-D-glutamate:L-lysine ligase
   ATP + L-lysine + UDP-N-acetylmuramoyl-L-alanyl-D-glutamate <-> ADP + H+ + phosphate + UDP-N-acetylmuramoyl-L-alanyl-alpha-D-glutamyl-L-lysine  (cytosol)
   Genes: WP_001685460.1 or ECMP0210175_RS16260

27. UDP-N-acetylmuramoyl-L-alanyl-D-glutamyl-meso-2,6-diaminopimelate synthetase, EC 6.3.2.13
   meso-2,6-Diaminoheptanedioate + ATP + UDP-N-acetylmuramoyl-L-alanyl-D-glutamate -> ADP + H+ + phosphate + UDP-N-acetylmuramoyl-L-alanyl-D-gamma-glutamyl-meso-2,6-diaminopimelate  (cytosol)
   Genes: ECMP0210175_RS00635
   MetaNetX MNXR5186

28. UDP-N-acetylmuramoyl-L-alanyl-D-glutamyl-meso-2,6-diaminopimeloyl-D-alanyl-D-alanine synthetase, EC 6.3.2.15
   D-Alanyl-D-alanine + ATP + UDP-N-acetylmuramoyl-L-alanyl-D-gamma-glutamyl-meso-2,6-diaminopimelate -> ADP + H+ + phosphate + UDP-N-acetylmuramoyl-L-alanyl-D-glutamyl-meso-2,6-diaminopimeloyl-D-alanyl-D-alanine  (cytosol)
   MetaNetX MNXR5251

29. phospho-N-acetylmuramoyl-pentapeptide-transferase (meso-2,6-diaminopimelate), EC 2.7.8.13
   Undecaprenyl phosphate + UDP-N-acetylmuramoyl-L-alanyl-D-glutamyl-meso-2,6-diaminopimeloyl-D-alanyl-D-alanine -> Undecaprenyl-diphospho-N-acetylmuramoyl-L-alanyl-D-glutamyl-meso-2,6-diaminopimeloyl-D-alanyl-D-alanine + UMP  (cytosol)
   Genes: WP_000964131.1 or ECMP0210175_RS00645
   MetaNetX MNXR4101

30. UDP-N-acetylglucosamine-N-acetylmuramyl-(pentapeptide)pyrophosphoryl-undecaprenol N-acetylglucosamine transferase, EC 2.4.1.227
   UDP-N-acetyl-alpha-D-glucosamine(2-) + Undecaprenyl-diphospho-N-acetylmuramoyl-L-alanyl-D-glutamyl-meso-2,6-diaminopimeloyl-D-alanyl-D-alanine -> H+ + Undecaprenyl-diphospho-N-acetylmuramoyl-(N-acetylglucosamine)-L-ala-D-glu-meso-2,6-diaminopimeloyl-D-ala-D-ala + UDP  (cytosol)
   Genes: ECMP0210175_RS00660 or WP_000016560.1
   MetaNetX MNXR55985

31. glutamine synthetase (uaagmda), EC 6.3.1.2
   ATP + Ammonium + Undecaprenyl-diphospho-N-acetylmuramoyl-(N-acetylglucosamine)-L-ala-D-glu-meso-2,6-diaminopimeloyl-D-ala-D-ala -> ADP + H+ + phosphate + Undecaprenyl-diphospho-N-acetylmuramoyl-(N-acetylglucosamine)-L-alanyl-D-glutaminyl-meso-2,6-diaminopimeloyl-D-alanyl-D-alanine  (cytosol)
   Genes: WP_001688113.1 or ECMP0210175_RS21770
   MetaNetX MNXR83021

32. Peptidoglycan subunit synthesis
   Peptidoglycan polymer (n-1 subunits) + H+ + Undecaprenyl-diphospho-N-acetylmuramoyl-(N-acetylglucosamine)-L-ala-D-glu-meso-2,6-diaminopimeloyl-D-ala-D-ala -> Peptidoglycan polymer (n subunits) + CO2 + Undecaprenyl diphosphate  (cytosol)
   Genes: ECMP0210175_RS00960 or ECMP0210175_RS19080
   MetaNetX MNXR67415

33. undecaprenyl-diphosphatase, EC 3.6.1.27
   H2O + Undecaprenyl diphosphate -> H+ + phosphate + Undecaprenyl phosphate  (cytosol)
   Genes: WP_001281927.1 or ECMP0210175_RS17375 or WP_001295291.1
   MetaNetX MNXR55989

34. UDP-N-acetylglucosamine:undecaprenylphosphate N-acetylglucosamine -1-phosphate transferase, EC 2.7.8.33
   UDP-N-acetyl-alpha-D-glucosamine(2-) + Undecaprenyl phosphate -> UMP + Undecaprenyl diphospho N-acetyl-glucosamine  (cytosol)
   Genes: ECMP0210175_RS21330
   MetaNetX MNXR81467

35. phospho-N-acetylmuramoyl-pentapeptide-transferase (gamma-glutamate), EC 2.7.8.13
   UDP-N-acetylmuramoyl-L-alanyl-gamma-D-glutamyl-L-lysyl-D-alanyl-D-alanine + Undecaprenyl phosphate -> Undecaprenyl-diphospho-N-acetylmuramoyl-L-alanyl-gamma-D-glutamyl-L-lysyl-D-alanyl-D-alanine + UMP  (cytosol)
   Genes: ECMP0210175_RS00645 or WP_000964131.1
   MetaNetX MNXR55822

36. UDP-N-acetylglucosamine-N-acetylmuramyl-(pentapeptide)pyrophosphoryl-undecaprenol N-acetylglucosamine transferase, EC 2.4.1.227
   Undecaprenyl-diphospho-N-acetylmuramoyl-L-alanyl-gamma-D-glutamyl-L-lysyl-D-alanyl-D-alanine + UDP-N-acetyl-alpha-D-glucosamine(2-) -> H+ + Undecaprenyl-diphospho-N-acetylmuramoyl-(N-acetylglucosamine)-L-alanyl-gamma-D-glutamyl-L-lysyl-D-alanyl-D-alanine + UDP  (cytosol)
   Genes: ECMP0210175_RS00660 or WP_000016560.1
   MetaNetX MNXR55984

37. glutamine synthetase (uaaGgla), EC 6.3.1.2
   ATP + Ammonium + Undecaprenyl-diphospho-N-acetylmuramoyl-(N-acetylglucosamine)-L-alanyl-gamma-D-glutamyl-L-lysyl-D-alanyl-D-alanine -> ADP + H+ + phosphate + Undecaprenyl-diphospho-N-acetylmuramoyl-(N-acetylglucosamine)-L-alanyl-D-isoglutaminyl-L-lysyl-D-alanyl-D-alanine  (cytosol)
   Genes: ECMP0210175_RS21770 or WP_001688113.1
   MetaNetX MNXR83020

38. Undecaprenyl diphosphate synthase, EC 2.5.1.31
   Farnesyl diphosphate + 8 Isopentenyl diphosphate -> 8 Diphosphate + Undecaprenyl diphosphate  (cytosol)
   Genes: ECMP0210175_RS01080
   MetaNetX MNXR55990

39. URFGTT, EC 2.1.1.-
   2-Octaprenyl-6-methoxy-1,4-benzoquinone + S-Adenosyl-L-methionine -> 2-Octaprenyl-3-methyl-6-methoxy-1,4-benzoquinone + S-Adenosyl-L-homocysteine + H+  (cytosol)
   Genes: 1116061.3.4320_13.peg
   MetaNetX MNXR56039

Genes: ECMP0210175_RS21330, WP_001685460.1, ECMP0210175_RS16260, WP_000964131.1, ECMP0210175_RS00645, ECMP0210175_RS03610, WP_001410733.1, ECMP0210175_RS03605, WP_000372316.1, WP_001687451.1, ECMP0210175_RS06435, ECMP0210175_RS18945, 1116061.3.4218_5_4.peg, WP_001688113.1, ECMP0210175_RS21770, ECMP0210175_RS22675, WP_001481815.1, ECMP0210175_RS06210, ECMP0210175_RS17385, ECMP0210175_RS00960, ECMP0210175_RS19080, 1116061.3.3587_3.peg, ECMP0210175_RS21360, ECMP0210175_RS21365, ECMP0210175_RS11710, ECMP0210175_RS00635, ECMP0210175_RS00660, WP_000016560.1, ECMP0210175_RS00650, ECMP0210175_RS00665, WP_000044837.1, WP_000919231.1, ECMP0210175_RS25020, WP_001016666.1, WP_001281927.1, ECMP0210175_RS17375, WP_001295291.1, ECMP0210175_RS01080, 1116061.3.4320_13.peg